ecModel_batch (SysBioChalmers/EnzymeConstrained_humanModels): Cholesterol biosynthesis 2
Organism: Homo sapiens
4 reactions and 3 genes.

- 5alpha-cholesta-7,24-dien-3beta-ol [cytosol] + H+ [cytosol] + NADPH [cytosol] + 0.0016244 prot_Q15392 [extracellular] -> lathosterol [cytosol] + NADP+ [cytosol]. (No1), encoded by DHCR24.
- H+ [cytosol] + lathosterol [cytosol] + NADH [cytosol] + O2 [cytosol] + 0.00079365 prot_O75845 [extracellular] -> 2 H2O [cytosol] + NAD+ [cytosol] + provitamin D3 [cytosol]. (No1), encoded by SC5D.
- H+ [cytosol] + NADPH [cytosol] + provitamin D3 [cytosol] + 0.50547 prot_Q9UBM7 [extracellular] -> cholesterol [cytosol] + NADP+ [cytosol]. (No1), encoded by DHCR7.
- H+ [cytosol] + lathosterol [cytosol] + NADPH [cytosol] + O2 [cytosol] + 0.00079365 prot_O75845 [extracellular] -> 2 H2O [cytosol] + NADP+ [cytosol] + provitamin D3 [cytosol]. (No1), encoded by SC5D.